Pantothenate and CoA biosynthesis in Alicyclobacillus acidocaldarius (strain Tc-4-1)
Subsystem of Path2Models BMID000000140849, a genome-scale metabolic model of Alicyclobacillus acidocaldarius (strain Tc-4-1). It holds 19 reactions and 16 genes.
The model assigns no subsystems; reactions are grouped by the KEGG pathway of their KEGG reaction, so a group may be only a fragment of its pathway. Arrows are two-way because the pipeline did not curate directions.

- H(+) + 2 pyruvate <-> CO(2) + 2-acetyllactate in the intracellular. pyruvate:pyruvate acetaldehydetransferase (decarboxylating) (EC 2.2.1.6, 4.1.3.18), encoded by TC41_2354 or TC41_2355. KEGG R00006, R00226.
- H(+) + 2-acetyllactate + NADPH <-> NADP(+) + 2,3-dihydroxy-3-methylbutanoate in the intracellular. 2,3-Dihydroxy-3-methylbutanoate:NADP+ oxidoreductase (isomerizing) (EC 1.1.1.86), encoded by TC41_2353. KEGG R03051, R04439.
- 2,3-dihydroxy-3-methylbutanoate <-> H2O + 3-methyl-2-oxobutanoate in the intracellular. 2,3-Dihydroxy-3-methylbutanoate hydro-lyase (EC 4.2.1.9), encoded by TC41_2356. KEGG R01209, R04441.
- 3-methyl-2-oxobutanoate + L-glutamate <-> L-valine zwitterion + 2-oxoglutarate in the intracellular. L-Valine:2-oxoglutarate aminotransferase (EC 2.6.1.42, 2.6.1.6), encoded by TC41_2358 or TC41_1398. KEGG R01214.
- (6R)-5,10-methylenetetrahydrofolate + H2O + 3-methyl-2-oxobutanoate <-> (6S)-5,6,7,8-tetrahydrofolate + 2-dehydropantoate in the intracellular. 5,10-Methylenetetrahydrofolate:3-methyl-2-oxobutanoate hydroxymethyltransferase (EC 2.1.2.11), encoded by TC41_2902. KEGG R01226.
- H(+) + NADPH + 2-dehydropantoate <-> NADP(+) + (R)-pantoate in the intracellular. (R)-Pantoate:NADP+ 2-oxidoreductase (EC 1.1.1.169), encoded by TC41_3206. KEGG R02472.
- H(+) + diphosphate(3-) + AMP + (R)-pantothenate <-> beta-alanine zwitterion + ATP + (R)-pantoate in the intracellular. (R)-Pantoate:beta-alanine ligase (AMP-forming) (EC 6.3.2.1), encoded by TC41_2901. KEGG R02473.
- H(+) + L-aspartate(1-) <-> CO(2) + beta-alanine zwitterion in the intracellular. L-aspartate 1-carboxy-lyase (beta-alanine-forming) (EC 4.1.1.11, 4.1.1.15), encoded by TC41_0405 or TC41_2067. KEGG R00489.
- H2O + (R)-pantothenate <-> beta-alanine zwitterion + (R)-pantoate in the intracellular. Pantothenate amidohydrolase (EC 3.5.1.22), encoded by TC41_2901. KEGG R02474.
- H(+) + N-[(R)-4-phosphonatopantothenoyl]-L-cysteinate <-> CO(2) + D-pantetheine 4'-phosphate in the intracellular. N-[(R)-4'-Phosphopantothenoyl]-L-cysteine carboxy-lyase (EC 4.1.1.36), encoded by TC41_1246. KEGG R03269.
- H(+) + D-pantetheine 4'-phosphate + ADP <-> pantetheine + ATP in the intracellular. ATP:pantothenate 4'-phosphotransferase (EC 2.7.1.33, 2.7.1.34), encoded by TC41_2562. KEGG R02971.
- H(+) + ATP + D-pantetheine 4'-phosphate <-> diphosphate(3-) + 3'-dephospho-CoA(2-) in the intracellular. ATP:pantetheine-4'-phosphate adenylyltransferase (EC 2.7.7.3), encoded by TC41_1265. KEGG R03035.
- H(+) + CoA + ADP <-> ATP + 3'-dephospho-CoA(2-) in the intracellular. ATP:dephospho-CoA 3'-phosphotransferase (EC 2.7.1.24), encoded by TC41_2626. KEGG R00130.
- H2O + 3'-dephospho-CoA(2-) <-> 2 H(+) + AMP + D-pantetheine 4'-phosphate in the intracellular. Dephospho-CoA nucleotidohydrolase (EC 3.6.1.9), encoded by TC41_1265. KEGG R03036.
- H(+) + diphosphate(3-) + AMP + N-[(R)-4-phosphonatopantothenoyl]-L-cysteinate <-> ATP + (R)-4'-phosphopantothenate + L-cysteine zwitterion in the intracellular. (R)-4'-Phosphopantothenate:L-cysteine ligase (EC 6.3.2.5), encoded by TC41_1246. KEGG R04230.
- (R)-4'-phosphopantothenate + L-cysteine zwitterion + CTP(3-) <-> H(+) + diphosphate(3-) + CMP + N-[(R)-4-phosphonatopantothenoyl]-L-cysteinate in the intracellular. (R)-4'-Phosphopantothenate:L-cysteine ligase (EC 6.3.2.5), encoded by TC41_1246. KEGG R04231.
- H(+) + N-[(R)-4-phosphonatopantothenoyl]-L-cysteinate + ADP <-> ATP + N-[(R)-pantothenoyl]-L-cysteinate in the intracellular. ATP:pantothenate 4'-phosphotransferase (EC 2.7.1.33), encoded by TC41_2562. KEGG R04391.
- H(+) + (R)-4'-phosphopantothenate + ADP <-> ATP + (R)-pantothenate in the intracellular. ATP:pantothenate 4'-phosphotransferase (EC 2.7.1.33), encoded by TC41_2562. KEGG R03018.
- CoA + apo-[acyl-carrier protein] <-> adenosine 3',5'-bisphosphate + holo-[acyl-carrier protein] in the intracellular. CoA:apo-[acyl-carrier-protein] pantetheinephosphotransferase (EC 2.7.8.-, 2.7.8.7), encoded by TC41_0479. KEGG R01625.

Genes: TC41_2358, TC41_1398, TC41_2356, TC41_2354, TC41_2355, TC41_2901, TC41_0405, TC41_2067, TC41_2626, TC41_0479, TC41_2562, TC41_1246, TC41_3206, TC41_2902, TC41_2353, TC41_1265